One subsystem of AGORA2 Escherichia coli O104 H4 str 11 02092, a genome-scale metabolic model of Escherichia coli O104 H4 str 11 02092, version 2.01: 6 reactions and 8 genes.

1. Carnityl-CoA dehydratse, EC 4.2.1.149
   L-Carnitinyl-CoA ⇌ crotonobetainyl-CoA + H2O  (cytosol)
   Genes: WP_000004397.1 or BAE64_RS10495
   MetaNetX MNXR20191

2. 2,3-dihydroxybenzoate adenylate synthase, EC 2.7.7.58
   2,3-Dihydroxybenzoate + ATP + H+ → (2,3-Dihydroxybenzoyl)adenylate + Diphosphate  (cytosol)
   Genes: BAE64_RS13320
   MetaNetX MNXR1543

3. Protein arginine iminohydrolase
   L-Arginyl-Protein + H2O + H+ ⇌ Ammonium + Protein L-citrulline  (cytosol)
   Genes: BAE64_RS12965

4. NADPH protein-disulfide oxidoreductase
   NADP+ + Protein dithiol ⇌ H+ + NADPH + Protein disulfide  (cytosol)
   Genes: BAE64_RS07230
   MetaNetX MNXR7442

5. triphosphoribosyl-dephospho-CoA synthase
   ATP + Dephospho-CoA + H+ ⇌ Adenine + 2-(5-triphosphoribosyl)-3-dephospho-CoA  (cytosol)
   Genes: WP_001386982.1 or BAE64_RS21175

6. Peptide-methionine thioredoxin-disulfide S-oxidoreductase
   H2O + Peptide-L-methionine + Oxidized thioredoxin ⇌ Peptide-L-methionine (R)-S-oxide + Reduced thioredoxin  (cytosol)
   Genes: BAE64_RS09020
   MetaNetX MNXR85179

Genes: WP_000004397.1, BAE64_RS10495, BAE64_RS13320, BAE64_RS12965, BAE64_RS07230, WP_001386982.1, BAE64_RS21175, BAE64_RS09020

Subsystem: Others